One subsystem of KBase model GCF_000024065.1, a genome-scale metabolic model of Jonesia denitrificans DSM 20603: 24 reactions and 29 genes.
The model file names no subsystems; reactions are grouped by the subsystem or pathway that their identifiers have in BiGG, VMH, KEGG or MetaCyc, so a group may be only a fragment of its pathway.

1. D-glucosamine transport via PEP:Pyr PTS
   Phosphoenolpyruvate [cytosol] + GLUM [extracellular space] <=> Pyruvate [cytosol] + D-Glucosamine phosphate [cytosol]
   Genes: JDEN_RS00345 and JDEN_RS04695

2. D-fructose transport via PEP:Pyr PTS
   Phosphoenolpyruvate [cytosol] + D-Fructose [extracellular space] <=> Pyruvate [cytosol] + D-fructose-1-phosphate [cytosol]
   Genes: JDEN_RS00330 and JDEN_RS00345 and JDEN_RS00335 and JDEN_RS04695

3. mannitol transport via PEP:Pyr PTS
   Phosphoenolpyruvate [cytosol] + D-Mannitol [extracellular space] <=> Pyruvate [cytosol] + D-mannitol-1-phosphate [cytosol]
   Genes: JDEN_RS00345 and JDEN_RS04695

4. maltose transport via PEP:Pyr PTS
   Phosphoenolpyruvate [cytosol] + Maltose [extracellular space] <=> Pyruvate [cytosol] + maltose-6-phosphate [cytosol]
   Genes: JDEN_RS00345 and JDEN_RS04695

5. sucrose transport via PEP:Pyr PTS
   Phosphoenolpyruvate [cytosol] + Sucrose [extracellular space] <=> Pyruvate [cytosol] + 6-Phosphosucrose [cytosol]
   Genes: JDEN_RS00345 and JDEN_RS04695

6. Galactitol transport via PEP:Pyr PTS
   Phosphoenolpyruvate [cytosol] + Dulcose [extracellular space] <=> Pyruvate [cytosol] + Galactitol 1-phosphate [cytosol]
   Genes: JDEN_RS00345 and JDEN_RS04695

7. N-Acetyl-D-glucosamine transport via PEP:Pyr PTS
   Phosphoenolpyruvate [cytosol] + N-Acetyl-D-glucosamine [extracellular space] <=> Pyruvate [cytosol] + N-Acetyl-D-glucosamine 6-phosphate [cytosol]
   Genes: JDEN_RS00345 and JDEN_RS04695

8. arbutin transport via PEP:Pyr PTS
   Phosphoenolpyruvate [cytosol] + Ursin [extracellular space] <=> Pyruvate [cytosol] + Arbutin-6P [cytosol]
   Genes: JDEN_RS00345 and JDEN_RS04695

9. D-sorbitol transport via PEP:Pyr PTS
   Phosphoenolpyruvate [cytosol] + Sorbitol [extracellular space] <=> Pyruvate [cytosol] + Sorbitol 6-phosphate [cytosol]
   Genes: JDEN_RS00345 and JDEN_RS04695

10. D-mannose transport via PEP:Pyr PTS
   Phosphoenolpyruvate [cytosol] + D-Mannose [extracellular space] <=> Pyruvate [cytosol] + D-mannose-6-phosphate [cytosol]
   Genes: JDEN_RS00345 and JDEN_RS04695

11. D-glucose transport via PEP:Pyr PTS
   D-Glucose [extracellular space] + Phosphoenolpyruvate [cytosol] <=> Pyruvate [cytosol] + D-glucose-6-phosphate [cytosol]
   Genes: JDEN_RS00345 and JDEN_RS04695

12. trehalose transport via PEP:Pyr PTS
   Phosphoenolpyruvate [cytosol] + TRHL [extracellular space] <=> Pyruvate [cytosol] + Trehalose 6-phosphate [cytosol]
   Genes: JDEN_RS00345 and JDEN_RS04695

13. ATP phosphohydrolase (glycerol-3-phosphate-importing), EC 3.6.3.20, 7.6.2.j
   H2O [cytosol] + ATP [cytosol] + Glycerol-3-phosphate [extracellular space] => ADP [cytosol] + Phosphate [cytosol] + H+ [cytosol] + Glycerol-3-phosphate [cytosol]
   Genes: JDEN_RS10385 or JDEN_RS11260 or JDEN_RS11250

14. nonpolar-amino-acid-transporting ATPase, EC 3.6.3.22
   H2O [cytosol] + ATP [cytosol] + L-Methionine [extracellular space] => ADP [cytosol] + Phosphate [cytosol] + L-Methionine [cytosol] + H+ [cytosol]
   Genes: JDEN_RS02045 and JDEN_RS02055

15. D-methionine transport via ABC system, EC 7.4.2.j
   H2O [cytosol] + ATP [cytosol] + D-Methionine [extracellular space] => ADP [cytosol] + Phosphate [cytosol] + H+ [cytosol] + D-Methionine [cytosol]
   Genes: JDEN_RS02045 and JDEN_RS02055

16. L-arabinose transport via ABC system
   H2O [cytosol] + ATP [cytosol] + L-Arabinose [extracellular space] => ADP [cytosol] + Phosphate [cytosol] + H+ [cytosol] + L-Arabinose [cytosol]
   Genes: (JDEN_RS09875 and JDEN_RS02495 and JDEN_RS02485) or JDEN_RS02500 or JDEN_RS02505

17. ATP phosphohydrolase (disaccharide-importing), EC 3.6.3.18
   H2O [cytosol] + ATP [cytosol] + Amylotriose [extracellular space] => ADP [cytosol] + Phosphate [cytosol] + H+ [cytosol] + Amylotriose [cytosol]
   Genes: JDEN_RS07680 and JDEN_RS07685 and JDEN_RS10420 and JDEN_RS07690 and JDEN_RS01180

18. Maltose-ABC transport, EC 3.6.3.18, 3.6.3.19, 3.A.1.1.-
   H2O [cytosol] + ATP [cytosol] + Maltose [extracellular space] => ADP [cytosol] + Phosphate [cytosol] + H+ [cytosol] + Maltose [cytosol]
   Genes: JDEN_RS07680 and JDEN_RS07685 and JDEN_RS10420 and JDEN_RS07690 and JDEN_RS01180

19. Glycine betaine transport via ABC system, EC 3.A.1.12.-
   H2O [cytosol] + ATP [cytosol] + BET [extracellular space] => ADP [cytosol] + Phosphate [cytosol] + H+ [cytosol] + BET [cytosol]
   Genes: (JDEN_RS11335 and JDEN_RS08105) or JDEN_RS11350 or JDEN_RS11345

20. formate transport in via proton symport
   Formate [extracellular space] + H+ [extracellular space] <=> Formate [cytosol] + H+ [cytosol]
   Genes: JDEN_RS11175

21. nonpolar-amino-acid-transporting ATPase, EC 3.6.3.22
   H2O [cytosol] + ATP [cytosol] + L-Proline [extracellular space] => ADP [cytosol] + Phosphate [cytosol] + H+ [cytosol] + L-Proline [cytosol]
   Genes: (JDEN_RS11335 and JDEN_RS08105) or JDEN_RS11350

22. monosaccharide-transporting ATPase, EC 3.6.3.17
   H2O [cytosol] + ATP [cytosol] + D-Ribose [extracellular space] => ADP [cytosol] + Phosphate [cytosol] + H+ [cytosol] + D-Ribose [cytosol]
   Genes: JDEN_RS01400

23. maltohexaose transport via ABC system
   H2O [cytosol] + ATP [cytosol] + Maltohexaose [extracellular space] => ADP [cytosol] + Phosphate [cytosol] + H+ [cytosol] + Maltohexaose [cytosol]
   Genes: JDEN_RS07685 or (JDEN_RS01180 and JDEN_RS07680) or (JDEN_RS07690 and JDEN_RS10420)

24. thiamine transport via ABC system, EC 7.6.2.p
   H2O [cytosol] + ATP [cytosol] + Thiamin [extracellular space] => ADP [cytosol] + Phosphate [cytosol] + H+ [cytosol] + Thiamin [cytosol]
   Genes: (JDEN_RS01575 and JDEN_RS01580) or (JDEN_RS00445 and JDEN_RS00460)

Subsystem: Transport, Inner Membrane